TBhypo3838_SEED_model (joshamilton/Hamilton_acI_2017): Exchange and demand reactions
Organism: an organism or community that the file does not name
39 reactions.

Boundary reactions, extracellular_0, both ways: met-L-ala-L; L-Valine; Ala-Leu; Thyminose; Gly-Cys; Phosphate; Gly-Tyr; K+; Cys-Gly; ala-L-glu-L; gly-asp-L; Ala-His; Gly-Leu; D-Ribose; ala-L-asp-L; Ala-Gln; L-Isoleucine; NH3; L-Leucine; Fe2+; Cl-; gly-glu-L; Mn2+; Gly-Gln; gly-asn-L; Sulfate; L-alanylglycine; Gly-Met; Xylose; Gly-Phe; Urea; ala-L-Thr-L; gly-pro-L; Mg; fe3; H2O; CO2; O2.

Boundary reactions, cytosol_0, both ways: Biomass.